One subsystem of AGORA2 Enterococcus faecium Aus0004, a genome-scale metabolic model of Enterococcus faecium Aus0004, version 2.01: 9 reactions and 6 genes.

reaction | equation | compartment | EC | gene rule | PMID
acetolactate synthase | H+ + 2 Pyruvate => (S)-2-Acetolactate + CO2 | cytosol | 2.2.1.6 | WP_002289620.1 | -
pyruvatethiamin diphosphate acetaldehydetransferase | H+ + Pyruvate + Thiamine diphosphate => CO2 + Hydroxy ethyl Thiamin diphosphate | cytosol | 2.2.1.6 | EFAU004_RS09045 or (EFAU004_RS05420 and EFAU004_RS05415) or WP_002289620.1 | -
Isoleucine Transaminase | 2-Oxoglutarate + L-isoleucine <=> 3-methyl-2-oxopentanoate + L-glutamate | cytosol | 2.6.1.42 | 1155766.14.1061_18.peg | -
2-oxoisovalerate dehydrogenase (acylating; 3-methyl-2-oxopentanoate) | 3-methyl-2-oxopentanoate + CoA + NAD+ => 2-methylbutanoyl-CoA(4-) + CO2 + NADH | cytosol | 1.2.1.25 | - | -
Leucine Transaminase | 2-Oxoglutarate + L-leucine <=> 4-methyl-2-oxopentanoate + L-glutamate | cytosol | 2.6.1.42, 2.6.1.6, 2.6.1.67 | 1155766.14.1061_18.peg | -
2-oxoisovalerate dehydrogenase (acylating; 4-methyl-2-oxopentaoate) | 4-methyl-2-oxopentanoate + CoA + NAD+ <=> CO2 + Isovaleryl-CoA + NADH | cytosol | 1.2.1.25 | - | -
Valine Transaminase | 2-Oxoglutarate + L-valine <=> 3-methyl-2-oxobutanoate + L-glutamate | cytosol | 2.6.1.42, 2.6.1.6 | 1155766.14.1061_18.peg | -
Lipoamide synthase | S-Acetyldihydrolipoamide + Thiamine diphosphate => Hydroxy ethyl Thiamin diphosphate + lipoamide | cytosol | 1.2.4.1 | EFAU004_RS05420 and EFAU004_RS05415 | -
L-Valine carboxy-lyase | H+ + L-valine <=> CO2 + Isobutylamine | cytosol | - | E6A31_RS02680 | -

Subsystem: Valine, leucine, and isoleucine metabolism